Alcanivorax-pacificus (paromita98/RECONSTRUCTION-OF-GENOME-SCALE-METABOLIC-MODEL): 2-deoxy-D-ribose degradation II
Organism: Isoalcanivorax pacificus
3 reactions and 6 genes.

1. Acetyl-CoA:acetyl-CoA C-acetyltransferase (rxn00178_c0), EC 2.3.1.16, 2.3.1.9
   2 Acetyl-CoA <-> CoA + Acetoacetyl-CoA  (cytosol)
   Genes: NZ_CP004387_1_1227813_1226635 or NZ_CP004387_1_124381_123227 or NZ_CP004387_1_2464386_2463169 or NZ_CP004387_1_2850928_2852100 or NZ_CP004387_1_2972515_2971325
   KEGG R00238; MetaNetX MNXR95194

2. butanoyl-CoA:acetyl-CoA C-butanoyltransferase (rxn00874_c0), EC 2.3.1.16
   Acetyl-CoA + Butyryl-CoA <-> CoA + 3-Oxohexanoyl-CoA  (cytosol)
   KEGG R01177; MetaNetX MNXR95196

3. Acetoacetate:CoA ligase (AMP-forming) (rxn00988_c0), EC 6.2.1.16
   ATP + CoA + Acetoacetate -> PPi + H+ + AMP + Acetoacetyl-CoA  (cytosol)
   Genes: NZ_CP004387_1_1922440_1920506
   KEGG R01357; MetaNetX MNXR95136